ecModel_batch_curated (Yeast-Species-GEMs, ec_yHMPu5000034710_Kluyveromyces_dobzhanskii_GEM): Lysine biosynthesis
Organism: an organism that the file does not name
27 reactions and 15 genes.

- 2-oxoglutarate + acetyl-CoA + H2O => CoA + H+ + homocitrate in the nucleus. homocitrate synthase (EC 2.3.3.14), encoded by A0A0A8LBH2_9SACH or A0A0A8LBH2_9SACH.
- 2-oxoglutarate + acetyl-CoA + H2O => CoA + H+ + homocitrate in the mitochondrion. homocitrate synthase (EC 2.3.3.14), encoded by A0A0A8LBH2_9SACH or A0A0A8LBH2_9SACH.
- homocitrate [mitochondrion] + 0.00011111 prot_A0A0A8L0H2 [cytoplasm] => but-1-ene-1,2,4-tricarboxylic acid [mitochondrion] + H2O [mitochondrion]. 2-methylcitrate dehydratase (No1), encoded by A0A0A8L0H2_9SACH.
- but-1-ene-1,2,4-tricarboxylic acid + H2O => pmet_r_0542 in the mitochondrion. homoacontinate hydratase (arm), encoded by A0A0A8L506_9SACH or A0A0A8L0H2_9SACH or A0A0A8L3X5_9SACH.
- 0.00037037 prot_A0A0A8L506 [cytoplasm] + pmet_r_0542 [mitochondrion] => homoisocitrate [mitochondrion]. homoacontinate hydratase (No1), encoded by A0A0A8L506_9SACH.
- homoisocitrate + NAD => 2-oxoadipic acid + CO2 + H+ + NADH in the mitochondrion. homoisocitrate dehydrogenase (EC 1.1.1.87), encoded by A0A0A8L8Q1_9SACH.
- homoisocitrate => pmet_r_0542_REV in the mitochondrion. homoacontinate hydratase (reversible) (arm), encoded by A0A0A8L506_9SACH or A0A0A8L0H2_9SACH or A0A0A8L3X5_9SACH.
- 1.382e-10 prot_A0A0A8L506 [cytoplasm] + pmet_r_0542_REV [mitochondrion] => but-1-ene-1,2,4-tricarboxylic acid [mitochondrion] + H2O [mitochondrion]. homoacontinate hydratase (reversible) (No1), encoded by A0A0A8L506_9SACH.
- but-1-ene-1,2,4-tricarboxylic acid [mitochondrion] + H2O [mitochondrion] + 0.00011111 prot_A0A0A8L0H2 [cytoplasm] => homocitrate [mitochondrion]. 2-methylcitrate dehydratase (reversible) (No1), encoded by A0A0A8L0H2_9SACH.
- 0.00011111 prot_A0A0A8L0H2 [cytoplasm] + pmet_r_0542_REV [mitochondrion] => but-1-ene-1,2,4-tricarboxylic acid [mitochondrion] + H2O [mitochondrion]. homoacontinate hydratase (reversible) (No2), encoded by A0A0A8L0H2_9SACH.
- 1.382e-10 prot_A0A0A8L3X5 [cytoplasm] + pmet_r_0542_REV [mitochondrion] => but-1-ene-1,2,4-tricarboxylic acid [mitochondrion] + H2O [mitochondrion]. homoacontinate hydratase (reversible) (No3), encoded by A0A0A8L3X5_9SACH.
- 0.00011111 prot_A0A0A8L0H2 [cytoplasm] + pmet_r_0542 [mitochondrion] => homoisocitrate [mitochondrion]. homoacontinate hydratase (No2), encoded by A0A0A8L0H2_9SACH.
- 0.00037037 prot_A0A0A8L3X5 [cytoplasm] + pmet_r_0542 [mitochondrion] => homoisocitrate [mitochondrion]. homoacontinate hydratase (No3), encoded by A0A0A8L3X5_9SACH.
- ATP + L-aspartate + 1.2237e-06 prot_A0A0A8LDV9 => 4-phospho-L-aspartate + ADP in the cytoplasm. aspartate kinase (No1), encoded by A0A0A8LDV9_9SACH.
- 4-phospho-L-aspartate + H+ + NADPH => L-aspartate 4-semialdehyde + NADP(+) + phosphate in the cytoplasm. aspartate-semialdehyde dehydrogenase (EC 1.2.1.11), encoded by A0A0A8L517_9SACH.
- H+ + L-aspartate 4-semialdehyde + NADH + 1.2302e-05 prot_A0A0A8L236 => L-homoserine + NAD in the cytoplasm. homoserine dehydrogenase (NADH) (No1), encoded by A0A0A8L236_9SACH.
- H+ + L-aspartate 4-semialdehyde + NADPH + 1.2302e-05 prot_A0A0A8L236 => L-homoserine + NADP(+) in the cytoplasm. homoserine dehydrogenase (NADP) (No1), encoded by A0A0A8L236_9SACH.
- 2-oxoadipic acid + L-glutamate => 2-oxoglutarate + L-2-aminoadipate in the cytoplasm. 2-aminoadipate transaminase (EC 2.6.1.39, 2.6.1.57, 2.6.1.7), encoded by A0A0A8L7B9_9SACH or A0A0A8LC42_9SACH or A0A0A8LB13_9SACH.
- 2-oxoglutarate + L-phenylalanine => keto-phenylpyruvate + L-glutamate in the cytoplasm. phenylalanine transaminase (EC 2.6.1.39, 2.6.1.57), encoded by A0A0A8LC42_9SACH.
- keto-phenylpyruvate + L-glutamate => 2-oxoglutarate + L-phenylalanine in the cytoplasm. phenylalanine transaminase (reversible) (EC 2.6.1.39, 2.6.1.57), encoded by A0A0A8LC42_9SACH.
- 2-oxoglutarate + L-tryptophan => indole-3-pyruvate + L-glutamate in the cytoplasm. tryptophan transaminase (EC 2.6.1.39, 2.6.1.57), encoded by A0A0A8LC42_9SACH.
- H+ + L-allysine + L-glutamate + NADPH => H2O + L-saccharopine + NADP(+) in the cytoplasm. saccharopine dehydrogenase (NADP, L-glutamate forming) (EC 1.5.1.10), encoded by A0A0A8L5I1_9SACH.
- H2O + L-saccharopine + NAD + 1.4775e-05 prot_A0A0A8L8N1 => 2-oxoglutarate + H+ + L-lysine + NADH in the cytoplasm. saccharopine dehydrogenase (NAD, L-lysine forming) (No1), encoded by A0A0A8L8N1_9SACH.
- 2-oxoglutarate + L-2-aminoadipate => 2-oxoadipic acid + L-glutamate in the cytoplasm. 2-aminoadipate transaminase (reversible) (EC 2.6.1.39, 2.6.1.57, 2.6.1.7), encoded by A0A0A8L7B9_9SACH or A0A0A8LC42_9SACH or A0A0A8LB13_9SACH.
- 3-(4-hydroxyphenyl)pyruvate + L-glutamate => 2-oxoglutarate + L-tyrosine in the cytoplasm. tyrosine transaminase (EC 2.6.1.39, 2.6.1.57), encoded by A0A0A8LC42_9SACH.
- 2-oxoglutarate + L-tyrosine => 3-(4-hydroxyphenyl)pyruvate + L-glutamate in the cytoplasm. tyrosine transaminase (reversible) (EC 2.6.1.39, 2.6.1.57), encoded by A0A0A8LC42_9SACH.
- ATP + H+ + L-2-aminoadipate + NADPH => AMP + diphosphate + L-allysine + NADP(+) in the cytoplasm. L-aminoadipate-semialdehyde dehydrogenase (NADPH) (EC 1.2.1.31, 1.2.1.95, 2.7.8.7), encoded by A0A0A8L2M4_9SACH and A0A0A8L691_9SACH.

Genes: A0A0A8L7B9_9SACH, A0A0A8LC42_9SACH, A0A0A8LB13_9SACH, A0A0A8L517_9SACH, A0A0A8LBH2_9SACH, A0A0A8L8Q1_9SACH, A0A0A8L2M4_9SACH, A0A0A8L691_9SACH, A0A0A8L5I1_9SACH, A0A0A8L0H2_9SACH, A0A0A8LDV9_9SACH, A0A0A8L506_9SACH, A0A0A8L3X5_9SACH, A0A0A8L236_9SACH, A0A0A8L8N1_9SACH